allOutput (diCenzo-GC/S_meliloti_pSymA_swapping): Riboflavin metabolism
Organism: an organism or community that the file does not name
9 reactions and 7 genes.
The model file names no subsystems; reactions are grouped by the subsystem or pathway that their identifiers have in BiGG, VMH, KEGG or MetaCyc, so a group may be only a fragment of its pathway.

- H2O + 5-Amino-6--5-phosphoribitylaminouracil => H+ + Phosphate + 4--1-D-Ribitylamino-5-aminouracil in the cytosol. pyrimidine phosphatase (EC 3.1.3.-, 3.1.3.104), encoded by unknown gene.
- 4--1-D-Ribitylamino-5-aminouracil + 3-4-dihydroxy-2-butanone4-phosphate <=> 2 H2O + H+ + Phosphate + 6-7-Dimethyl-8--1-D-ribityllumazine in the cytosol. 6,7-Dimethyl-8-(1-D-ribityl)lumazine:6,7-dimethyl-8-(1-D-ribityl) (EC 2.5.1.78), encoded by Annotated_BL225C.CDS.9177 or Annotated_BL225C.CDS.7981.
- 2 6-7-Dimethyl-8--1-D-ribityllumazine => Riboflavin + 4--1-D-Ribitylamino-5-aminouracil in the cytosol. 6,7-Dimethyl-8-(1-D-ribityl)lumazine:6,7-dimethyl-8-(1-D-ribityl) (EC 2.5.1.9), encoded by Annotated_BL225C.CDS.7977.
- Riboflavin + ATP <=> ADP + FMN in the cytosol. ATP:riboflavin 5'-phosphotransferase (EC 2.7.1.26), encoded by Annotated_BL225C.CDS.7553 and Annotated_BL225C.CDS.7553.
- ATP + FMN => FAD + PPi in the cytosol. ATP:FMN adenylyltransferase (EC 2.7.7.2), encoded by Annotated_BL225C.CDS.7553 and Annotated_BL225C.CDS.7553.
- 3 H2O + GTP => PPi + H+ + Formate + 2,5-Diamino-6-(5'-phosphoribosylamino)-4-pyrimidineone in the cytosol. GTP 7,8-8,9-dihydrolase (pyrophosphate-forming) (EC 3.5.4.25), encoded by Annotated_BL225C.CDS.7659.
- H2O + H+ + 2,5-Diamino-6-(5'-phosphoribosylamino)-4-pyrimidineone => NH3 + 5-Amino-6--5-phosphoribosylaminouracil in the cytosol. 2,5-Diamino-6-hydroxy-4-(5-phosphoribosylamino)-pyrimidine (EC 3.5.4.26), encoded by (Annotated_BL225C.CDS.7976 and Annotated_BL225C.CDS.7976) or Annotated_BL225C.CDS.9550.
- NADP + 5-Amino-6--5-phosphoribitylaminouracil <=> NADPH + H+ + 5-Amino-6--5-phosphoribosylaminouracil in the cytosol. 5-amino-6-(5-phosphoribitylamino)uracil:NADP+ 1'-oxidoreductase (EC 1.1.1.193), encoded by Annotated_BL225C.CDS.7976.
- D-Ribulose5-phosphate => H+ + Formate + 3-4-dihydroxy-2-butanone4-phosphate in the cytosol. 3,4-Dihydroxy-2-butanone 4-phosphate synthase (EC 4.1.99.12), encoded by Annotated_BL225C.CDS.7659 and Annotated_BL225C.CDS.7659.

Genes: Annotated_BL225C.CDS.7977, Annotated_BL225C.CDS.7553, Annotated_BL225C.CDS.7659, Annotated_BL225C.CDS.7976, Annotated_BL225C.CDS.9550, Annotated_BL225C.CDS.9177, Annotated_BL225C.CDS.7981